ArabidopsisCoreModel (emilpaulitz/PCM): Starch and sucrose metabolism
Organism: Arabidopsis thaliana
5 reactions and 4 genes.

- UDP-Glucose + Starch, X+1 glucose units => H+ + Starch, X+2 glucose units + Uridine diphosphate in the chloroplast. UDP-glucose:glycogen 4-alpha-D-glucosyltransferase (EC 2.4.1.242), encoded by GBSS1 [At1g32900]. KEGG R00292.
- UDP-Glucose + D-Fructose <=> H+ + Uridine diphosphate + Sucrose in the chloroplast. UDP-glucose:D-fructose 2-alpha-D-glucosyltransferase (EC 2.4.1.13), encoded by SUS2 [At5g49190]. KEGG R00806. Evidence and GPR from Uniprot or BRENDA
- Starch, X+2 glucose units + UDP-Glucose => H+ + Starch, X+3 glucose units + Uridine diphosphate in the chloroplast. UDP-glucose:glycogen 4-alpha-D-glucosyltransferase (EC 2.4.1.242), encoded by GBSS1 [At1g32900].
- Orthophosphate + Starch, X+3 glucose units <=> Starch, X+2 glucose units + Glucose 1-phosphate in the chloroplast. 1,4-alpha-D-Glucan:orthophosphate alpha-D-glucosyltransferase (EC 3.2.1.1, 2.4.1.1), encoded by AMY3 [At1g69830].
- D-Glucose 6-phosphate <=> D-Fructose 6-phosphate in the chloroplast. D-glucose-6-phosphate aldose-ketose-isomerase (EC 5.3.1.9), encoded by PGI1 [At4g24620]. KEGG R00771.